Reactions with no subsystem in Homo sapiens (part 2 of 11)
Subsystem of ecModel_batch (SysBioChalmers/EnzymeConstrained_humanModels), a genome-scale metabolic model of Homo sapiens. It holds 3253 reactions and 2690 genes.

306. draw_prot_O75365
   19.5346 prot_pool → prot_O75365  (extracellular)
   Genes: PTP4A3

307. draw_prot_O75380
   13.7114 prot_pool → prot_O75380  (extracellular)
   Genes: NDUFS6

308. draw_prot_O75385
   112.631 prot_pool → prot_O75385  (extracellular)
   Genes: ULK1

309. draw_prot_O75390
   51.712 prot_pool → prot_O75390  (extracellular)
   Genes: CS

310. draw_prot_O75414
   21.1421 prot_pool → prot_O75414  (extracellular)
   Genes: NME6

311. draw_prot_O75417
   289.617 prot_pool → prot_O75417  (extracellular)
   Genes: POLQ

312. draw_prot_O75438
   6.96113 prot_pool → prot_O75438  (extracellular)
   Genes: NDUFB1

313. draw_prot_O75449
   55.9644 prot_pool → prot_O75449  (extracellular)
   Genes: KATNA1

314. draw_prot_O75452
   35.6731 prot_pool → prot_O75452  (extracellular)
   Genes: RDH16

315. draw_prot_O75460
   109.734 prot_pool → prot_O75460  (extracellular)
   Genes: ERN1

316. draw_prot_O75489
   30.2412 prot_pool → prot_O75489  (extracellular)
   Genes: NDUFS3

317. draw_prot_O75509
   71.8444 prot_pool → prot_O75509  (extracellular)
   Genes: TNFRSF21

318. draw_prot_O75521
   43.5847 prot_pool → prot_O75521  (extracellular)
   Genes: ECI2

319. draw_prot_O75575
   16.8708 prot_pool → prot_O75575  (extracellular)
   Genes: CRCP

320. draw_prot_O75582
   89.8644 prot_pool → prot_O75582  (extracellular)
   Genes: RPS6KA5

321. draw_prot_O75600
   45.2849 prot_pool → prot_O75600  (extracellular)
   Genes: GCAT

322. draw_prot_O75608
   24.6695 prot_pool → prot_O75608  (extracellular)
   Genes: LYPLA1

323. draw_prot_O75610
   40.8799 prot_pool → prot_O75610  (extracellular)
   Genes: LEFTY1

324. draw_prot_O75643
   244.505 prot_pool → prot_O75643  (extracellular)
   Genes: SNRNP200

325. draw_prot_O75676
   85.6051 prot_pool → prot_O75676  (extracellular)
   Genes: RPS6KA4

326. draw_prot_O75688
   52.6421 prot_pool → prot_O75688  (extracellular)
   Genes: PPM1B

327. draw_prot_O75694
   155.198 prot_pool → prot_O75694  (extracellular)
   Genes: NUP155

328. draw_prot_O75715
   25.2019 prot_pool → prot_O75715  (extracellular)
   Genes: GPX5

329. (No12) (HMR_4120No12)
   4.14594e-07 prot_O75715 + pmet_HMR_4120 → GSSG + 2 H2O  (extracellular)
   Genes: GPX5

330. (No8) (HMR_1045No8)
   4.14594e-07 prot_O75715 + pmet_HMR_1045 → hepoxilin A3  (extracellular)
   Genes: GPX5

331. (reversible) (No8) (HMR_1045_REVNo8)
   4.14594e-07 prot_O75715 + pmet_HMR_1045_REV → 12(S)-HPETE  (extracellular)
   Genes: GPX5

332. draw_prot_O75716
   34.6557 prot_pool → prot_O75716  (extracellular)
   Genes: STK16

333. draw_prot_O75752
   39.5114 prot_pool → prot_O75752  (extracellular)
   Genes: B3GALNT1

334. draw_prot_O75795
   61.0949 prot_pool → prot_O75795  (extracellular)
   Genes: UGT2B17

335. draw_prot_O75828
   30.85 prot_pool → prot_O75828  (extracellular)
   Genes: CBR3

336. draw_prot_O75845
   35.3004 prot_pool → prot_O75845  (extracellular)
   Genes: SC5D

337. draw_prot_O75874
   46.6587 prot_pool → prot_O75874  (extracellular)
   Genes: IDH1

338. draw_prot_O75881
   58.2553 prot_pool → prot_O75881  (extracellular)
   Genes: CYP7B1

339. draw_prot_O75891
   98.8282 prot_pool → prot_O75891  (extracellular)
   Genes: ALDH1L1

340. draw_prot_O75897
   35.5195 prot_pool → prot_O75897  (extracellular)
   Genes: SULT1C4

341. draw_prot_O75907
   55.278 prot_pool → prot_O75907  (extracellular)
   Genes: DGAT1

342. draw_prot_O75908
   59.8959 prot_pool → prot_O75908  (extracellular)
   Genes: SOAT2

343. draw_prot_O75911
   33.5481 prot_pool → prot_O75911  (extracellular)
   Genes: DHRS3

344. draw_prot_O75914
   62.3091 prot_pool → prot_O75914  (extracellular)
   Genes: PAK3

345. draw_prot_O75936
   44.7144 prot_pool → prot_O75936  (extracellular)
   Genes: BBOX1

346. draw_prot_O75947
   18.491 prot_pool → prot_O75947  (extracellular)
   Genes: ATP5PD

347. draw_prot_O75962
   346.897 prot_pool → prot_O75962  (extracellular)
   Genes: TRIO

348. draw_prot_O75964
   11.4283 prot_pool → prot_O75964  (extracellular)
   Genes: ATP5MG

349. draw_prot_O76039
   115.537 prot_pool → prot_O76039  (extracellular)
   Genes: CDKL5

350. draw_prot_O76062
   46.4056 prot_pool → prot_O76062  (extracellular)
   Genes: TM7SF2

351. draw_prot_O76074
   99.984 prot_pool → prot_O76074  (extracellular)
   Genes: PDE5A

352. draw_prot_O76082
   62.7512 prot_pool → prot_O76082  (extracellular)
   Genes: SLC22A5

353. draw_prot_O76083
   68.4921 prot_pool → prot_O76083  (extracellular)
   Genes: PDE9A

354. draw_prot_O94759
   171.197 prot_pool → prot_O94759  (extracellular)
   Genes: TRPM2

355. draw_prot_O94761
   133.077 prot_pool → prot_O94761  (extracellular)
   Genes: RECQL4

356. draw_prot_O94762
   108.858 prot_pool → prot_O94762  (extracellular)
   Genes: RECQL5

357. draw_prot_O94766
   37.1216 prot_pool → prot_O94766  (extracellular)
   Genes: B3GAT3

358. draw_prot_O94768
   42.3437 prot_pool → prot_O94768  (extracellular)
   Genes: STK17B

359. draw_prot_O94777
   9.31222 prot_pool → prot_O94777  (extracellular)
   Genes: DPM2

360. draw_prot_O94788
   56.7233 prot_pool → prot_O94788  (extracellular)
   Genes: ALDH1A2

361. draw_prot_O94804
   112.134 prot_pool → prot_O94804  (extracellular)
   Genes: STK10

362. draw_prot_O94806
   100.47 prot_pool → prot_O94806  (extracellular)
   Genes: PRKD3

363. draw_prot_O94808
   76.9298 prot_pool → prot_O94808  (extracellular)
   Genes: GFPT2

364. draw_prot_O94823
   165.389 prot_pool → prot_O94823  (extracellular)
   Genes: ATP10B

365. draw_prot_O94921
   53.0563 prot_pool → prot_O94921  (extracellular)
   Genes: CDK14

366. draw_prot_O94923
   70.1001 prot_pool → prot_O94923  (extracellular)
   Genes: GLCE

367. draw_prot_O94925
   73.4605 prot_pool → prot_O94925  (extracellular)
   Genes: GLS

368. draw_prot_O95050
   28.8907 prot_pool → prot_O95050  (extracellular)
   Genes: INMT

369. draw_prot_O95059
   13.6929 prot_pool → prot_O95059  (extracellular)
   Genes: RPP14

370. draw_prot_O95139
   15.489 prot_pool → prot_O95139  (extracellular)
   Genes: NDUFB6

371. draw_prot_O95154
   37.206 prot_pool → prot_O95154  (extracellular)
   Genes: AKR7A3

372. draw_prot_O95167
   9.27878 prot_pool → prot_O95167  (extracellular)
   Genes: NDUFA3

373. draw_prot_O95168
   15.2085 prot_pool → prot_O95168  (extracellular)
   Genes: NDUFB4

374. draw_prot_O95169
   21.7656 prot_pool → prot_O95169  (extracellular)
   Genes: NDUFB8

375. draw_prot_O95178
   12.0583 prot_pool → prot_O95178  (extracellular)
   Genes: NDUFB2

376. draw_prot_O95237
   25.7026 prot_pool → prot_O95237  (extracellular)
   Genes: LRAT

377. draw_prot_O95263
   98.9782 prot_pool → prot_O95263  (extracellular)
   Genes: PDE8B

378. draw_prot_O95278
   37.1572 prot_pool → prot_O95278  (extracellular)
   Genes: EPM2A

379. draw_prot_O95292
   27.2281 prot_pool → prot_O95292  (extracellular)
   Genes: VAPB

380. draw_prot_O95298
   14.1874 prot_pool → prot_O95298  (extracellular)
   Genes: NDUFC2

381. draw_prot_O95299
   40.7502 prot_pool → prot_O95299  (extracellular)
   Genes: NDUFA10

382. draw_prot_O95336
   27.5467 prot_pool → prot_O95336  (extracellular)
   Genes: PGLS

383. draw_prot_O95340
   69.5001 prot_pool → prot_O95340  (extracellular)
   Genes: PAPSS2

384. draw_prot_O95363
   52.356 prot_pool → prot_O95363  (extracellular)
   Genes: FARS2

385. draw_prot_O95372
   24.7368 prot_pool → prot_O95372  (extracellular)
   Genes: LYPLA2

386. draw_prot_O95382
   142.595 prot_pool → prot_O95382  (extracellular)
   Genes: MAP3K6

387. draw_prot_O95394
   59.8513 prot_pool → prot_O95394  (extracellular)
   Genes: PGM3

388. draw_prot_O95395
   50.8631 prot_pool → prot_O95395  (extracellular)
   Genes: GCNT3

389. draw_prot_O95427
   105.809 prot_pool → prot_O95427  (extracellular)
   Genes: PIGN

390. draw_prot_O95455
   40.2133 prot_pool → prot_O95455  (extracellular)
   Genes: TGDS

391. draw_prot_O95470
   63.5232 prot_pool → prot_O95470  (extracellular)
   Genes: SGPL1

392. draw_prot_O95477
   254.3 prot_pool → prot_O95477  (extracellular)
   Genes: ABCA1

393. draw_prot_O95479
   88.8921 prot_pool → prot_O95479  (extracellular)
   Genes: H6PD

394. draw_prot_O95497
   57.011 prot_pool → prot_O95497  (extracellular)
   Genes: VNN1

395. draw_prot_O95498
   58.5024 prot_pool → prot_O95498  (extracellular)
   Genes: VNN2

396. draw_prot_O95544
   49.2278 prot_pool → prot_O95544  (extracellular)
   Genes: NADK

397. draw_prot_O95573
   80.4192 prot_pool → prot_O95573  (extracellular)
   Genes: ACSL3

398. draw_prot_O95602
   194.809 prot_pool → prot_O95602  (extracellular)
   Genes: POLR1A

399. draw_prot_O95622
   138.907 prot_pool → prot_O95622  (extracellular)
   Genes: ADCY5

400. draw_prot_O95670
   13.6043 prot_pool → prot_O95670  (extracellular)
   Genes: ATP6V1G2

401. draw_prot_O95674
   51.4174 prot_pool → prot_O95674  (extracellular)
   Genes: CDS2

402. draw_prot_O95677
   69.5045 prot_pool → prot_O95677  (extracellular)
   Genes: EYA4

403. draw_prot_O95747
   58.0217 prot_pool → prot_O95747  (extracellular)
   Genes: OXSR1

404. draw_prot_O95749
   34.8704 prot_pool → prot_O95749  (extracellular)
   Genes: GGPS1

405. draw_prot_O95803
   100.901 prot_pool → prot_O95803  (extracellular)
   Genes: NDST3

406. draw_prot_O95819
   142.1 prot_pool → prot_O95819  (extracellular)
   Genes: MAP4K4

407. draw_prot_O95822
   55.0029 prot_pool → prot_O95822  (extracellular)
   Genes: MLYCD

408. draw_prot_O95835
   126.869 prot_pool → prot_O95835  (extracellular)
   Genes: LATS1

409. draw_prot_O95848
   24.1181 prot_pool → prot_O95848  (extracellular)
   Genes: NUDT14

410. draw_prot_O95861
   33.392 prot_pool → prot_O95861  (extracellular)
   Genes: BPNT1

411. draw_prot_O95864
   52.2587 prot_pool → prot_O95864  (extracellular)
   Genes: FADS2

412. draw_prot_O95954
   58.9261 prot_pool → prot_O95954  (extracellular)
   Genes: FTCD

413. draw_prot_O95992
   31.7447 prot_pool → prot_O95992  (extracellular)
   Genes: CH25H

414. draw_prot_O95998
   21.0991 prot_pool → prot_O95998  (extracellular)
   Genes: IL18BP

415. draw_prot_O96000
   20.7765 prot_pool → prot_O96000  (extracellular)
   Genes: NDUFB10

416. draw_prot_O96007
   20.9438 prot_pool → prot_O96007  (extracellular)
   Genes: MOCS2

417. draw_prot_O96009
   45.3862 prot_pool → prot_O96009  (extracellular)
   Genes: NAPSA

418. (No8) (HMR_5261No8)
   pmet_HMR_5261 [lysosome] + 7.71605e-07 prot_O96009 [extracellular] → 211 ADP [lysosome] + 34 alanine [lysosome] + 16 arginine [lysosome] + 19 asparagine [lysosome] + 25 aspartate [lysosome] + 3 cysteine [lysosome] + 29 glutamate [lysosome] + 17 glutamine [lysosome] + 16 glycine [lysosome] + 9 histidine [lysosome] + 20 isoleucine [lysosome] + 59 leucine [lysosome] + 26 lysine [lysosome] + 14 methionine [lysosome] + 25 phenylalanine [lysosome] + 211 Pi [lysosome] + 16 proline [lysosome] + 30 serine [lysosome] + 29 threonine [lysosome] + 3 tryptophan [lysosome] + 9 tyrosine [lysosome] + 24 valine [lysosome]
   Genes: NAPSA

419. (No8) (HMR_5263No8)
   7.71605e-07 prot_O96009 [extracellular] + pmet_HMR_5263 [lysosome] → 209 ADP [lysosome] + 26 alanine [lysosome] + 7 arginine [lysosome] + 19 asparagine [lysosome] + 24 aspartate [lysosome] + 3 cysteine [lysosome] + 32 glutamate [lysosome] + 18 glutamine [lysosome] + 24 glycine [lysosome] + 13 histidine [lysosome] + 20 isoleucine [lysosome] + 51 leucine [lysosome] + 34 lysine [lysosome] + 10 methionine [lysosome] + 27 phenylalanine [lysosome] + 209 Pi [lysosome] + 19 proline [lysosome] + 25 serine [lysosome] + 30 threonine [lysosome] + 3 tryptophan [lysosome] + 6 tyrosine [lysosome] + 27 valine [lysosome]
   Genes: NAPSA

420. (No8) (HMR_5274No8)
   7.71605e-07 prot_O96009 [extracellular] + pmet_HMR_5274 [lysosome] → 203 ADP [lysosome] + 30 alanine [lysosome] + 9 arginine [lysosome] + 21 asparagine [lysosome] + 25 aspartate [lysosome] + 12 cysteine [lysosome] + 25 glutamate [lysosome] + 17 glutamine [lysosome] + 31 glycine [lysosome] + 13 histidine [lysosome] + 18 isoleucine [lysosome] + 31 leucine [lysosome] + 35 lysine [lysosome] + 5 methionine [lysosome] + 8 phenylalanine [lysosome] + 203 Pi [lysosome] + 21 proline [lysosome] + 18 serine [lysosome] + 22 threonine [lysosome] + 8 tryptophan [lysosome] + 21 tyrosine [lysosome] + 36 valine [lysosome]
   Genes: NAPSA

421. (No8) (HMR_5282No8)
   7.71605e-07 prot_O96009 [extracellular] + pmet_HMR_5282 [lysosome] → 158 ADP [lysosome] + 39 alanine [lysosome] + 34 arginine [lysosome] + asparagine [lysosome] + 11 aspartate [lysosome] + 2 cysteine [lysosome] + 40 glutamate [lysosome] + 32 glutamine [lysosome] + 18 glycine [lysosome] + 2 histidine [lysosome] + 2 isoleucine [lysosome] + 41 leucine [lysosome] + 13 lysine [lysosome] + 8 methionine [lysosome] + 4 phenylalanine [lysosome] + 158 Pi [lysosome] + 8 proline [lysosome] + 14 serine [lysosome] + 12 threonine [lysosome] + 8 tryptophan [lysosome] + 4 tyrosine [lysosome] + 24 valine [lysosome]
   Genes: NAPSA

422. (No8) (HMR_5284No8)
   7.71605e-07 prot_O96009 [extracellular] + pmet_HMR_5284 [lysosome] → 133 ADP [lysosome] + 23 alanine [lysosome] + 17 arginine [lysosome] + 5 asparagine [lysosome] + 16 aspartate [lysosome] + 30 glutamate [lysosome] + 19 glutamine [lysosome] + 11 glycine [lysosome] + 6 histidine [lysosome] + 41 leucine [lysosome] + 22 lysine [lysosome] + 4 methionine [lysosome] + 8 phenylalanine [lysosome] + 133 Pi [lysosome] + 10 proline [lysosome] + 16 serine [lysosome] + 12 threonine [lysosome] + 5 tryptophan [lysosome] + 7 tyrosine [lysosome] + 15 valine [lysosome]
   Genes: NAPSA

423. draw_prot_O96013
   64.0718 prot_pool → prot_O96013  (extracellular)
   Genes: PAK4

424. draw_prot_O96017
   60.9142 prot_pool → prot_O96017  (extracellular)
   Genes: CHEK2

425. draw_prot_O96024
   41.5366 prot_pool → prot_O96024  (extracellular)
   Genes: B3GALT4

426. draw_prot_O96028
   152.257 prot_pool → prot_O96028  (extracellular)
   Genes: NSD2

427. draw_prot_P00325
   39.8541 prot_pool → prot_P00325  (extracellular)
   Genes: ADH1B

428. draw_prot_P00326
   39.8671 prot_pool → prot_P00326  (extracellular)
   Genes: ADH1C

429. draw_prot_P00338
   36.6884 prot_pool → prot_P00338  (extracellular)
   Genes: LDHA

430. draw_prot_P00352
   54.8612 prot_pool → prot_P00352  (extracellular)
   Genes: ALDH1A1

431. draw_prot_P00367
   61.3973 prot_pool → prot_P00367  (extracellular)
   Genes: GLUD1

432. draw_prot_P00374
   21.4525 prot_pool → prot_P00374  (extracellular)
   Genes: DHFR

433. draw_prot_P00387
   34.2347 prot_pool → prot_P00387  (extracellular)
   Genes: CYB5R3

434. draw_prot_P00390
   56.2565 prot_pool → prot_P00390  (extracellular)
   Genes: GSR

435. draw_prot_P00439
   51.8615 prot_pool → prot_P00439  (extracellular)
   Genes: PAH

436. draw_prot_P00441
   15.9355 prot_pool → prot_P00441  (extracellular)
   Genes: SOD1

437. draw_prot_P00450
   122.204 prot_pool → prot_P00450  (extracellular)
   Genes: CP

438. (No1) (HMR_3991No1)
   pmet_HMR_3991 + 0.00220022 prot_P00450 → 4 Fe3+ + 2 H2O  (extracellular)
   Genes: CP

439. draw_prot_P00480
   39.9347 prot_pool → prot_P00480  (extracellular)
   Genes: OTC

440. draw_prot_P00491
   32.1176 prot_pool → prot_P00491  (extracellular)
   Genes: PNP

441. draw_prot_P00492
   24.5791 prot_pool → prot_P00492  (extracellular)
   Genes: HPRT1

442. draw_prot_P00505
   47.5172 prot_pool → prot_P00505  (extracellular)
   Genes: GOT2

443. draw_prot_P00519
   122.872 prot_pool → prot_P00519  (extracellular)
   Genes: ABL1

444. draw_prot_P00533
   134.276 prot_pool → prot_P00533  (extracellular)
   Genes: EGFR

445. draw_prot_P00540
   37.8194 prot_pool → prot_P00540  (extracellular)
   Genes: MOS

446. draw_prot_P00558
   44.6142 prot_pool → prot_P00558  (extracellular)
   Genes: PGK1

447. draw_prot_P00568
   21.6346 prot_pool → prot_P00568  (extracellular)
   Genes: AK1

448. draw_prot_P00709
   16.2247 prot_pool → prot_P00709  (extracellular)
   Genes: LALBA

449. draw_prot_P00734
   70.0362 prot_pool → prot_P00734  (extracellular)
   Genes: F2

450. draw_prot_P00813
   40.764 prot_pool → prot_P00813  (extracellular)
   Genes: ADA

451. (No2) (HMR_4482No2)
   1.54321e-06 prot_P00813 + pmet_HMR_4482 → inosine + NH3  (extracellular)
   Genes: ADA

452. draw_prot_P00918
   29.2457 prot_pool → prot_P00918  (extracellular)
   Genes: CA2

453. (No2) (HMR_5407No2)
   pmet_HMR_5407 + 6.61376e-11 prot_P00918 → carbonate  (extracellular)
   Genes: CA2

454. (reversible) (No2) (HMR_5407_REVNo2)
   6.61376e-11 prot_P00918 + pmet_HMR_5407_REV → CO2 + H2O  (extracellular)
   Genes: CA2

455. draw_prot_P00966
   46.5298 prot_pool → prot_P00966  (extracellular)
   Genes: ASS1

456. draw_prot_P02647
   30.7775 prot_pool → prot_P02647  (extracellular)
   Genes: APOA1

457. draw_prot_P02652
   11.1748 prot_pool → prot_P02652  (extracellular)
   Genes: APOA2

458. draw_prot_P02753
   23.0098 prot_pool → prot_P02753  (extracellular)
   Genes: RBP4

459. draw_prot_P02774
   52.9631 prot_pool → prot_P02774  (extracellular)
   Genes: GC

460. draw_prot_P02794
   21.2254 prot_pool → prot_P02794  (extracellular)
   Genes: FTH1

461. (No4) (HMR_3991No4)
   pmet_HMR_3991 + 0.00220022 prot_P02794 → 4 Fe3+ + 2 H2O  (extracellular)
   Genes: FTH1

462. draw_prot_P04035
   97.4753 prot_pool → prot_P04035  (extracellular)
   Genes: HMGCR

463. draw_prot_P04040
   59.7555 prot_pool → prot_P04040  (extracellular)
   Genes: CAT

464. draw_prot_P04049
   73.051 prot_pool → prot_P04049  (extracellular)
   Genes: RAF1

465. draw_prot_P04054
   16.3596 prot_pool → prot_P04054  (extracellular)
   Genes: PLA2G1B

466. Phospholipase A2 (No6) (PLA2_2eNo6)
   1.32749e-08 prot_P04054 + pmet_PLA2_2e → H+ + 2-lysolecithin pool + R Total 2 Position  (extracellular)
   Genes: PLA2G1B

467. draw_prot_P04062
   59.7158 prot_pool → prot_P04062  (extracellular)
   Genes: GBA1

468. draw_prot_P04066
   53.6883 prot_pool → prot_P04066  (extracellular)
   Genes: FUCA1

469. (No2) (HMR_7580No2)
   pmet_HMR_7580 + 1.62443e-05 prot_P04066 → 6-deoxy-L-galactose + de-Fuc form of PA6  (extracellular)
   Genes: FUCA1

470. (No2) (HMR_7373No2)
   1.62443e-05 prot_P04066 + pmet_HMR_7373 → 6-deoxy-L-galactose + keratan sulfate I, degradation product 1  (extracellular)
   Genes: FUCA1

471. draw_prot_P04075
   39.4196 prot_pool → prot_P04075  (extracellular)
   Genes: ALDOA

472. draw_prot_P04179
   24.7218 prot_pool → prot_P04179  (extracellular)
   Genes: SOD2

473. draw_prot_P04180
   49.5775 prot_pool → prot_P04180  (extracellular)
   Genes: LCAT

474. draw_prot_P04181
   48.5343 prot_pool → prot_P04181  (extracellular)
   Genes: OAT

475. draw_prot_P04183
   25.4685 prot_pool → prot_P04183  (extracellular)
   Genes: TK1

476. draw_prot_P04406
   36.0528 prot_pool → prot_P04406  (extracellular)
   Genes: GAPDH

477. draw_prot_P04424
   51.6576 prot_pool → prot_P04424  (extracellular)
   Genes: ASL

478. draw_prot_P04626
   137.91 prot_pool → prot_P04626  (extracellular)
   Genes: ERBB2

479. draw_prot_P04629
   87.4965 prot_pool → prot_P04629  (extracellular)
   Genes: NTRK1

480. draw_prot_P04745
   57.7672 prot_pool → prot_P04745  (extracellular)
   Genes: AMY1B

481. (No1) (HMR_8569No1)
   6.27038e-07 prot_P04745 + pmet_HMR_8569 → glucose + maltononaose  (extracellular)
   Genes: AMY1B

482. (No1) (HMR_8571No1)
   6.27038e-07 prot_P04745 + pmet_HMR_8571 → 2 glucose + maltoheptaose  (extracellular)
   Genes: AMY1B

483. (No1) (HMR_8573No1)
   2.6455e-06 prot_P04745 + pmet_HMR_8573 → glucose + maltohexaose  (extracellular)
   Genes: AMY1B

484. (No1) (HMR_8575No1)
   6.27038e-07 prot_P04745 + pmet_HMR_8575 → glucose + maltopentaose  (extracellular)
   Genes: AMY1B

485. (No1) (HMR_8577No1)
   2.93324e-06 prot_P04745 + pmet_HMR_8577 → glucose + maltotetraose  (extracellular)
   Genes: AMY1B

486. (No1) (HMR_8579No1)
   6.27038e-07 prot_P04745 + pmet_HMR_8579 → glucose + maltotriose  (extracellular)
   Genes: AMY1B

487. (No1) (HMR_8581No1)
   0.000173611 prot_P04745 + pmet_HMR_8581 → glucose + maltose  (extracellular)
   Genes: AMY1B

488. Alpha-Amylase, Extracellular (Glygn2 -> Glygn4) (No4) (AMY2eNo4)
   6.27038e-07 prot_P04745 + pmet_AMY2e → 8 glucose + Glycogen, Structure 4 (Glycogenin-1,6-{2[1,4-Glc], [1,4-Glc]})  (extracellular)
   Genes: AMY1B

489. draw_prot_P04746
   57.7062 prot_pool → prot_P04746  (extracellular)
   Genes: AMY2A

490. (No3) (HMR_8569No3)
   6.27038e-07 prot_P04746 + pmet_HMR_8569 → glucose + maltononaose  (extracellular)
   Genes: AMY1A

491. (No3) (HMR_8571No3)
   6.27038e-07 prot_P04746 + pmet_HMR_8571 → 2 glucose + maltoheptaose  (extracellular)
   Genes: AMY1A

492. (No3) (HMR_8573No3)
   2.6455e-06 prot_P04746 + pmet_HMR_8573 → glucose + maltohexaose  (extracellular)
   Genes: AMY1A

493. (No3) (HMR_8575No3)
   6.27038e-07 prot_P04746 + pmet_HMR_8575 → glucose + maltopentaose  (extracellular)
   Genes: AMY1A

494. (No3) (HMR_8577No3)
   2.93324e-06 prot_P04746 + pmet_HMR_8577 → glucose + maltotetraose  (extracellular)
   Genes: AMY1A

495. (No3) (HMR_8579No3)
   6.27038e-07 prot_P04746 + pmet_HMR_8579 → glucose + maltotriose  (extracellular)
   Genes: AMY1A

496. (No3) (HMR_8581No3)
   0.000173611 prot_P04746 + pmet_HMR_8581 → glucose + maltose  (extracellular)
   Genes: AMY1A

497. Alpha-Amylase, Extracellular (Glygn2 -> Glygn4) (No6) (AMY2eNo6)
   6.27038e-07 prot_P04746 + pmet_AMY2e → 8 glucose + Glycogen, Structure 4 (Glycogenin-1,6-{2[1,4-Glc], [1,4-Glc]})  (extracellular)
   Genes: AMY1A

498. draw_prot_P04798
   58.1648 prot_pool → prot_P04798  (extracellular)
   Genes: CYP1A1

499. draw_prot_P04818
   35.7157 prot_pool → prot_P04818  (extracellular)
   Genes: TYMS

500. draw_prot_P04843
   68.5686 prot_pool → prot_P04843  (extracellular)
   Genes: RPN1

501. draw_prot_P04844
   69.2832 prot_pool → prot_P04844  (extracellular)
   Genes: RPN2

502. draw_prot_P05023
   112.895 prot_pool → prot_P05023  (extracellular)
   Genes: ATP1A1

503. draw_prot_P05026
   35.0608 prot_pool → prot_P05026  (extracellular)
   Genes: ATP1B1

504. draw_prot_P05062
   39.4726 prot_pool → prot_P05062  (extracellular)
   Genes: ALDOB

505. draw_prot_P05089
   34.7346 prot_pool → prot_P05089  (extracellular)
   Genes: ARG1

506. draw_prot_P05091
   56.3807 prot_pool → prot_P05091  (extracellular)
   Genes: ALDH2

507. draw_prot_P05093
   57.37 prot_pool → prot_P05093  (extracellular)
   Genes: CYP17A1

508. draw_prot_P05108
   60.1017 prot_pool → prot_P05108  (extracellular)
   Genes: CYP11A1

509. draw_prot_P05129
   78.4471 prot_pool → prot_P05129  (extracellular)
   Genes: PRKCG

510. draw_prot_P05164
   83.8681 prot_pool → prot_P05164  (extracellular)
   Genes: MPO

511. draw_prot_P05165
   80.0583 prot_pool → prot_P05165  (extracellular)
   Genes: PCCA

512. draw_prot_P05166
   58.2152 prot_pool → prot_P05166  (extracellular)
   Genes: PCCB

513. draw_prot_P05177
   58.2938 prot_pool → prot_P05177  (extracellular)
   Genes: CYP1A2

514. draw_prot_P05181
   56.8484 prot_pool → prot_P05181  (extracellular)
   Genes: CYP2E1

515. draw_prot_P05186
   57.3042 prot_pool → prot_P05186  (extracellular)
   Genes: ALPL

516. (No1) (HMR_4390No1)
   pmet_HMR_4390 + 2.86074e-07 prot_P05186 → glycerone + Pi  (extracellular)
   Genes: ALPL

517. (No8) (HMR_9569No8)
   2.86074e-07 prot_P05186 + pmet_HMR_9569 → Pi + PNP  (extracellular)
   Genes: ALPL

518. (reversible) (No1) (HMR_4390_REVNo1)
   2.86074e-07 prot_P05186 + pmet_HMR_4390_REV → DHAP + H2O  (extracellular)
   Genes: ALPL

519. draw_prot_P05187
   57.9534 prot_pool → prot_P05187  (extracellular)
   Genes: ALPP

520. (No2) (HMR_4390No2)
   pmet_HMR_4390 + 2.86074e-07 prot_P05187 → glycerone + Pi  (extracellular)
   Genes: ALPP

521. (No10) (HMR_9569No10)
   2.86074e-07 prot_P05187 + pmet_HMR_9569 → Pi + PNP  (extracellular)
   Genes: ALPP

522. (reversible) (No2) (HMR_4390_REVNo2)
   2.86074e-07 prot_P05187 + pmet_HMR_4390_REV → DHAP + H2O  (extracellular)
   Genes: ALPP

523. draw_prot_P05413
   14.8578 prot_pool → prot_P05413  (extracellular)
   Genes: FABP3

524. draw_prot_P05423
   44.3955 prot_pool → prot_P05423  (extracellular)
   Genes: POLR3D

525. draw_prot_P05496
   14.2766 prot_pool → prot_P05496  (extracellular)
   Genes: ATP5MC1

526. draw_prot_P05771
   76.8681 prot_pool → prot_P05771  (extracellular)
   Genes: PRKCB

527. draw_prot_P06132
   40.7866 prot_pool → prot_P06132  (extracellular)
   Genes: UROD

528. draw_prot_P06213
   156.331 prot_pool → prot_P06213  (extracellular)
   Genes: INSR

529. draw_prot_P06239
   58 prot_pool → prot_P06239  (extracellular)
   Genes: LCK

530. draw_prot_P06241
   60.7612 prot_pool → prot_P06241  (extracellular)
   Genes: FYN

531. draw_prot_P06276
   68.4171 prot_pool → prot_P06276  (extracellular)
   Genes: BCHE

532. (No2) (HMR_8421No2)
   1.93844e-07 prot_P06276 + pmet_HMR_8421 → acetate + choline  (extracellular)
   Genes: BCHE

533. draw_prot_P06280
   48.7665 prot_pool → prot_P06280  (extracellular)
   Genes: GLA

534. (No1) (HMR_4416No1)
   pmet_HMR_4416 + 2.77778e-11 prot_P06280 → galactose + glycerol  (extracellular)
   Genes: GLA

535. draw_prot_P06493
   34.0951 prot_pool → prot_P06493  (extracellular)
   Genes: CDK1

536. draw_prot_P06576
   56.5594 prot_pool → prot_P06576  (extracellular)
   Genes: ATP5F1B

537. draw_prot_P06732
   43.1006 prot_pool → prot_P06732  (extracellular)
   Genes: CKM

538. draw_prot_P06733
   47.1684 prot_pool → prot_P06733  (extracellular)
   Genes: ENO1

539. draw_prot_P06737
   97.1475 prot_pool → prot_P06737  (extracellular)
   Genes: PYGL

540. draw_prot_P06744
   63.1464 prot_pool → prot_P06744  (extracellular)
   Genes: GPI

541. draw_prot_P06746
   38.1772 prot_pool → prot_P06746  (extracellular)
   Genes: POLB

542. draw_prot_P06858
   53.1619 prot_pool → prot_P06858  (extracellular)
   Genes: LPL

543. (No6) (HMR_0001No6)
   pmet_HMR_0001 + 5.76358e-07 prot_P06858 → chylomicron remnant + 77243 TAG-chylomicron pool  (extracellular)
   Genes: LPL

544. (No6) (HMR_0006No6)
   5.76358e-07 prot_P06858 + pmet_HMR_0006 → 10385 TAG-VLDL pool + VLDL remnant  (extracellular)
   Genes: LPL

545. Lipase (No3) (LPSeNo3)
   5.76358e-07 prot_P06858 + pmet_LPSe → H+ + 1,2-diacylglycerol-LD-TAG pool + R Total 3 Position  (extracellular)
   Genes: LPL

546. draw_prot_P06865
   60.7021 prot_pool → prot_P06865  (extracellular)
   Genes: HEXA

547. Hexosaminidase A, Plasma Membrane (No3) (HEXA3eNo3)
   2.00321e-07 prot_P06865 + pmet_HEXA3e → N-acetylgalactosamine + GM3  (extracellular)
   Genes: HEXA

548. draw_prot_P07098
   45.2372 prot_pool → prot_P07098  (extracellular)
   Genes: LIPF

549. (No11) (HMR_0003No11)
   pmet_HMR_0003 + 3.10945e-08 prot_P07098 → 1-acylglycerol-chylomicron pool + fatty acid-chylomicron pool  (extracellular)
   Genes: LIPF

550. Lipase (No5) (LPSeNo5)
   3.10945e-08 prot_P07098 + pmet_LPSe → H+ + 1,2-diacylglycerol-LD-TAG pool + R Total 3 Position  (extracellular)
   Genes: LIPF

551. draw_prot_P07099
   52.9482 prot_pool → prot_P07099  (extracellular)
   Genes: EPHX1

552. draw_prot_P07101
   58.5998 prot_pool → prot_P07101  (extracellular)
   Genes: TH

553. draw_prot_P07148
   14.2081 prot_pool → prot_P07148  (extracellular)
   Genes: FABP1

554. draw_prot_P07195
   36.6381 prot_pool → prot_P07195  (extracellular)
   Genes: LDHB

555. draw_prot_P07202
   102.962 prot_pool → prot_P07202  (extracellular)
   Genes: TPO

556. draw_prot_P07203
   22.088 prot_pool → prot_P07203  (extracellular)
   Genes: GPX1

557. (No13) (HMR_4120No13)
   4.14594e-07 prot_P07203 + pmet_HMR_4120 → GSSG + 2 H2O  (extracellular)
   Genes: GPX1

558. (No9) (HMR_1045No9)
   4.14594e-07 prot_P07203 + pmet_HMR_1045 → hepoxilin A3  (extracellular)
   Genes: GPX1

559. (reversible) (No9) (HMR_1045_REVNo9)
   4.14594e-07 prot_P07203 + pmet_HMR_1045_REV → 12(S)-HPETE  (extracellular)
   Genes: GPX1

560. draw_prot_P07205
   44.7957 prot_pool → prot_P07205  (extracellular)
   Genes: PGK2

561. draw_prot_P07311
   11.2607 prot_pool → prot_P07311  (extracellular)
   Genes: ACYP1

562. draw_prot_P07327
   39.8583 prot_pool → prot_P07327  (extracellular)
   Genes: ADH1A

563. draw_prot_P07332
   93.4959 prot_pool → prot_P07332  (extracellular)
   Genes: FES

564. draw_prot_P07333
   107.983 prot_pool → prot_P07333  (extracellular)
   Genes: CSF1R

565. draw_prot_P07339
   44.5518 prot_pool → prot_P07339  (extracellular)
   Genes: CTSD

566. (No7) (HMR_5261No7)
   pmet_HMR_5261 [lysosome] + 8.84643e-06 prot_P07339 [extracellular] → 211 ADP [lysosome] + 34 alanine [lysosome] + 16 arginine [lysosome] + 19 asparagine [lysosome] + 25 aspartate [lysosome] + 3 cysteine [lysosome] + 29 glutamate [lysosome] + 17 glutamine [lysosome] + 16 glycine [lysosome] + 9 histidine [lysosome] + 20 isoleucine [lysosome] + 59 leucine [lysosome] + 26 lysine [lysosome] + 14 methionine [lysosome] + 25 phenylalanine [lysosome] + 211 Pi [lysosome] + 16 proline [lysosome] + 30 serine [lysosome] + 29 threonine [lysosome] + 3 tryptophan [lysosome] + 9 tyrosine [lysosome] + 24 valine [lysosome]
   Genes: CTSD

567. (No7) (HMR_5263No7)
   8.84643e-06 prot_P07339 [extracellular] + pmet_HMR_5263 [lysosome] → 209 ADP [lysosome] + 26 alanine [lysosome] + 7 arginine [lysosome] + 19 asparagine [lysosome] + 24 aspartate [lysosome] + 3 cysteine [lysosome] + 32 glutamate [lysosome] + 18 glutamine [lysosome] + 24 glycine [lysosome] + 13 histidine [lysosome] + 20 isoleucine [lysosome] + 51 leucine [lysosome] + 34 lysine [lysosome] + 10 methionine [lysosome] + 27 phenylalanine [lysosome] + 209 Pi [lysosome] + 19 proline [lysosome] + 25 serine [lysosome] + 30 threonine [lysosome] + 3 tryptophan [lysosome] + 6 tyrosine [lysosome] + 27 valine [lysosome]
   Genes: CTSD

568. (No7) (HMR_5274No7)
   8.84643e-06 prot_P07339 [extracellular] + pmet_HMR_5274 [lysosome] → 203 ADP [lysosome] + 30 alanine [lysosome] + 9 arginine [lysosome] + 21 asparagine [lysosome] + 25 aspartate [lysosome] + 12 cysteine [lysosome] + 25 glutamate [lysosome] + 17 glutamine [lysosome] + 31 glycine [lysosome] + 13 histidine [lysosome] + 18 isoleucine [lysosome] + 31 leucine [lysosome] + 35 lysine [lysosome] + 5 methionine [lysosome] + 8 phenylalanine [lysosome] + 203 Pi [lysosome] + 21 proline [lysosome] + 18 serine [lysosome] + 22 threonine [lysosome] + 8 tryptophan [lysosome] + 21 tyrosine [lysosome] + 36 valine [lysosome]
   Genes: CTSD

569. (No7) (HMR_5282No7)
   8.84643e-06 prot_P07339 [extracellular] + pmet_HMR_5282 [lysosome] → 158 ADP [lysosome] + 39 alanine [lysosome] + 34 arginine [lysosome] + asparagine [lysosome] + 11 aspartate [lysosome] + 2 cysteine [lysosome] + 40 glutamate [lysosome] + 32 glutamine [lysosome] + 18 glycine [lysosome] + 2 histidine [lysosome] + 2 isoleucine [lysosome] + 41 leucine [lysosome] + 13 lysine [lysosome] + 8 methionine [lysosome] + 4 phenylalanine [lysosome] + 158 Pi [lysosome] + 8 proline [lysosome] + 14 serine [lysosome] + 12 threonine [lysosome] + 8 tryptophan [lysosome] + 4 tyrosine [lysosome] + 24 valine [lysosome]
   Genes: CTSD

570. (No7) (HMR_5284No7)
   8.84643e-06 prot_P07339 [extracellular] + pmet_HMR_5284 [lysosome] → 133 ADP [lysosome] + 23 alanine [lysosome] + 17 arginine [lysosome] + 5 asparagine [lysosome] + 16 aspartate [lysosome] + 30 glutamate [lysosome] + 19 glutamine [lysosome] + 11 glycine [lysosome] + 6 histidine [lysosome] + 41 leucine [lysosome] + 22 lysine [lysosome] + 4 methionine [lysosome] + 8 phenylalanine [lysosome] + 133 Pi [lysosome] + 10 proline [lysosome] + 16 serine [lysosome] + 12 threonine [lysosome] + 5 tryptophan [lysosome] + 7 tyrosine [lysosome] + 15 valine [lysosome]
   Genes: CTSD

571. draw_prot_P07451
   29.5571 prot_pool → prot_P07451  (extracellular)
   Genes: CA3

572. (No7) (HMR_5407No7)
   pmet_HMR_5407 + 6.61376e-11 prot_P07451 → carbonate  (extracellular)
   Genes: CA3

573. (reversible) (No7) (HMR_5407_REVNo7)
   6.61376e-11 prot_P07451 + pmet_HMR_5407_REV → CO2 + H2O  (extracellular)
   Genes: CA3

574. draw_prot_P07602
   58.1121 prot_pool → prot_P07602  (extracellular)
   Genes: PSAP

575. draw_prot_P07686
   63.1107 prot_pool → prot_P07686  (extracellular)
   Genes: HEXB

576. Hexosaminidase A, Plasma Membrane (No1) (HEXA3eNo1)
   2.00321e-07 prot_P07686 + pmet_HEXA3e → N-acetylgalactosamine + GM3  (extracellular)
   Genes: HEXB

577. draw_prot_P07711
   37.5637 prot_pool → prot_P07711  (extracellular)
   Genes: CTSL

578. (No9) (HMR_5261No9)
   pmet_HMR_5261 [lysosome] + 5.55556e-06 prot_P07711 [extracellular] → 211 ADP [lysosome] + 34 alanine [lysosome] + 16 arginine [lysosome] + 19 asparagine [lysosome] + 25 aspartate [lysosome] + 3 cysteine [lysosome] + 29 glutamate [lysosome] + 17 glutamine [lysosome] + 16 glycine [lysosome] + 9 histidine [lysosome] + 20 isoleucine [lysosome] + 59 leucine [lysosome] + 26 lysine [lysosome] + 14 methionine [lysosome] + 25 phenylalanine [lysosome] + 211 Pi [lysosome] + 16 proline [lysosome] + 30 serine [lysosome] + 29 threonine [lysosome] + 3 tryptophan [lysosome] + 9 tyrosine [lysosome] + 24 valine [lysosome]
   Genes: CTSL

579. (No9) (HMR_5263No9)
   5.55556e-06 prot_P07711 [extracellular] + pmet_HMR_5263 [lysosome] → 209 ADP [lysosome] + 26 alanine [lysosome] + 7 arginine [lysosome] + 19 asparagine [lysosome] + 24 aspartate [lysosome] + 3 cysteine [lysosome] + 32 glutamate [lysosome] + 18 glutamine [lysosome] + 24 glycine [lysosome] + 13 histidine [lysosome] + 20 isoleucine [lysosome] + 51 leucine [lysosome] + 34 lysine [lysosome] + 10 methionine [lysosome] + 27 phenylalanine [lysosome] + 209 Pi [lysosome] + 19 proline [lysosome] + 25 serine [lysosome] + 30 threonine [lysosome] + 3 tryptophan [lysosome] + 6 tyrosine [lysosome] + 27 valine [lysosome]
   Genes: CTSL

580. (No9) (HMR_5274No9)
   5.55556e-06 prot_P07711 [extracellular] + pmet_HMR_5274 [lysosome] → 203 ADP [lysosome] + 30 alanine [lysosome] + 9 arginine [lysosome] + 21 asparagine [lysosome] + 25 aspartate [lysosome] + 12 cysteine [lysosome] + 25 glutamate [lysosome] + 17 glutamine [lysosome] + 31 glycine [lysosome] + 13 histidine [lysosome] + 18 isoleucine [lysosome] + 31 leucine [lysosome] + 35 lysine [lysosome] + 5 methionine [lysosome] + 8 phenylalanine [lysosome] + 203 Pi [lysosome] + 21 proline [lysosome] + 18 serine [lysosome] + 22 threonine [lysosome] + 8 tryptophan [lysosome] + 21 tyrosine [lysosome] + 36 valine [lysosome]
   Genes: CTSL

581. (No9) (HMR_5282No9)
   5.55556e-06 prot_P07711 [extracellular] + pmet_HMR_5282 [lysosome] → 158 ADP [lysosome] + 39 alanine [lysosome] + 34 arginine [lysosome] + asparagine [lysosome] + 11 aspartate [lysosome] + 2 cysteine [lysosome] + 40 glutamate [lysosome] + 32 glutamine [lysosome] + 18 glycine [lysosome] + 2 histidine [lysosome] + 2 isoleucine [lysosome] + 41 leucine [lysosome] + 13 lysine [lysosome] + 8 methionine [lysosome] + 4 phenylalanine [lysosome] + 158 Pi [lysosome] + 8 proline [lysosome] + 14 serine [lysosome] + 12 threonine [lysosome] + 8 tryptophan [lysosome] + 4 tyrosine [lysosome] + 24 valine [lysosome]
   Genes: CTSL

582. (No9) (HMR_5284No9)
   5.55556e-06 prot_P07711 [extracellular] + pmet_HMR_5284 [lysosome] → 133 ADP [lysosome] + 23 alanine [lysosome] + 17 arginine [lysosome] + 5 asparagine [lysosome] + 16 aspartate [lysosome] + 30 glutamate [lysosome] + 19 glutamine [lysosome] + 11 glycine [lysosome] + 6 histidine [lysosome] + 41 leucine [lysosome] + 22 lysine [lysosome] + 4 methionine [lysosome] + 8 phenylalanine [lysosome] + 133 Pi [lysosome] + 10 proline [lysosome] + 16 serine [lysosome] + 12 threonine [lysosome] + 5 tryptophan [lysosome] + 7 tyrosine [lysosome] + 15 valine [lysosome]
   Genes: CTSL

583. draw_prot_P07738
   30.0049 prot_pool → prot_P07738  (extracellular)
   Genes: BPGM

584. draw_prot_P07741
   19.6076 prot_pool → prot_P07741  (extracellular)
   Genes: APRT

585. draw_prot_P07814
   170.589 prot_pool → prot_P07814  (extracellular)
   Genes: EPRS1

586. draw_prot_P07858
   37.8212 prot_pool → prot_P07858  (extracellular)
   Genes: CTSB

587. (No13) (HMR_5261No13)
   pmet_HMR_5261 [lysosome] + 7.63126e-07 prot_P07858 [extracellular] → 211 ADP [lysosome] + 34 alanine [lysosome] + 16 arginine [lysosome] + 19 asparagine [lysosome] + 25 aspartate [lysosome] + 3 cysteine [lysosome] + 29 glutamate [lysosome] + 17 glutamine [lysosome] + 16 glycine [lysosome] + 9 histidine [lysosome] + 20 isoleucine [lysosome] + 59 leucine [lysosome] + 26 lysine [lysosome] + 14 methionine [lysosome] + 25 phenylalanine [lysosome] + 211 Pi [lysosome] + 16 proline [lysosome] + 30 serine [lysosome] + 29 threonine [lysosome] + 3 tryptophan [lysosome] + 9 tyrosine [lysosome] + 24 valine [lysosome]
   Genes: CTSB

588. (No13) (HMR_5263No13)
   7.63126e-07 prot_P07858 [extracellular] + pmet_HMR_5263 [lysosome] → 209 ADP [lysosome] + 26 alanine [lysosome] + 7 arginine [lysosome] + 19 asparagine [lysosome] + 24 aspartate [lysosome] + 3 cysteine [lysosome] + 32 glutamate [lysosome] + 18 glutamine [lysosome] + 24 glycine [lysosome] + 13 histidine [lysosome] + 20 isoleucine [lysosome] + 51 leucine [lysosome] + 34 lysine [lysosome] + 10 methionine [lysosome] + 27 phenylalanine [lysosome] + 209 Pi [lysosome] + 19 proline [lysosome] + 25 serine [lysosome] + 30 threonine [lysosome] + 3 tryptophan [lysosome] + 6 tyrosine [lysosome] + 27 valine [lysosome]
   Genes: CTSB

589. (No13) (HMR_5274No13)
   7.63126e-07 prot_P07858 [extracellular] + pmet_HMR_5274 [lysosome] → 203 ADP [lysosome] + 30 alanine [lysosome] + 9 arginine [lysosome] + 21 asparagine [lysosome] + 25 aspartate [lysosome] + 12 cysteine [lysosome] + 25 glutamate [lysosome] + 17 glutamine [lysosome] + 31 glycine [lysosome] + 13 histidine [lysosome] + 18 isoleucine [lysosome] + 31 leucine [lysosome] + 35 lysine [lysosome] + 5 methionine [lysosome] + 8 phenylalanine [lysosome] + 203 Pi [lysosome] + 21 proline [lysosome] + 18 serine [lysosome] + 22 threonine [lysosome] + 8 tryptophan [lysosome] + 21 tyrosine [lysosome] + 36 valine [lysosome]
   Genes: CTSB